Volvox_carteri_SEED_model (dengxiao01/model_contorl): Folate biosynthesis
Organism: Volvox carteri
14 reactions and 5 genes.
The model file names no subsystems; reactions are grouped by the subsystem or pathway that their identifiers have in BiGG, VMH, KEGG or MetaCyc, so a group may be only a fragment of its pathway.

1. Tetrahydrofolate:L-glutamate gamma-ligase (ADP-forming), EC 6.3.2.17
   ATP + L-Glutamate + Tetrahydrofolate → ADP + Phosphate + H+ + THF-L-glutamate  (cytosol_0)
   Genes: unknown gene

2. Tetrahydrofolate:L-glutamate gamma-ligase (ADP-forming), EC 6.3.2.17
   ATP + L-Glutamate + Tetrahydrofolate → ADP + Phosphate + H+ + THF-L-glutamate  (mitochondria_0)
   Genes: unknown gene

3. chorismate:L-glutamine aminotransferase, EC 2.6.1.85
   L-Glutamine + Chorismate ⇌ L-Glutamate + ADC  (stroma_0)
   Genes: Vocar20007834m or Vocar20007834m

4. Tetrahydrofolate:L-glutamate gamma-ligase (ADP-forming), EC 6.3.2.17
   ATP + L-Glutamate + Tetrahydrofolate → ADP + Phosphate + H+ + THF-L-glutamate  (stroma_0)
   Genes: unknown gene

5. aminodeoxychorismate lyase d0, EC 4.1.3.38
   ADC → Pyruvate + H+ + ABEE  (stroma_0)
   Genes: unknown gene

6. ATP 2 amino 4 hydroxy 6 hydroxymethyl 7 8 dihydropteridine 6 pyrophosphotransferase m0, EC 2.7.6.3
   ATP + 6-hydroxymethyl dihydropterin → AMP + H+ + 2-Amino-4-hydroxy-6-hydroxymethyl-7-8-dihydropteridinediphosphate  (mitochondria_0)
   Genes: Vocar20011778m

7. 2 amino 4 hydroxy 6 hydroxymethyl 7 8 dihydropteridine diphosphate 4 aminobenzoate 2 amino 4 hydroxydihydropteridine 6 methenyltransferase m0, EC 2.5.1.15
   ABEE + 2-Amino-4-hydroxy-6-hydroxymethyl-7-8-dihydropteridinediphosphate → PPi + H+ + Dihydropteroate  (mitochondria_0)
   Genes: Vocar20011778m

8. 7,8-dihydrofolate synthetase, EC 6.3.2.12, 6.3.2.17
   ATP + L-Glutamate + Dihydropteroate → ADP + Phosphate + H+ + Dihydrofolate  (mitochondria_0)
   Genes: Vocar20007966m

9. 2 amino 4 hydroxy 6 D erythro 1 2 3 trihydroxypropyl 7 8 dihydropteridine glycolaldehyde lyase, EC 4.1.2.25
   Dihydroneopterin ⇌ Glycolaldehyde + 6-hydroxymethyl dihydropterin  (cytosol_0)
   Genes: Vocar20006079m

10. ATP 2 amino 4 hydroxy 6 hydroxymethyl 7 8 dihydropteridine 6 pyrophosphotransferase, EC 2.7.6.3
   ATP + 6-hydroxymethyl dihydropterin → AMP + H+ + 2-Amino-4-hydroxy-6-hydroxymethyl-7-8-dihydropteridinediphosphate  (cytosol_0)
   Genes: Vocar20011778m

11. 2 amino 4 hydroxy 6 hydroxymethyl 7 8 dihydropteridine diphosphate 4 aminobenzoate 2 amino 4 hydroxydihydropteridine 6 methenyltransferase, EC 2.5.1.15
   ABEE + 2-Amino-4-hydroxy-6-hydroxymethyl-7-8-dihydropteridinediphosphate → PPi + H+ + Dihydropteroate  (cytosol_0)
   Genes: Vocar20011778m

12. Dihydroneopterin monophosphate dephosphorylase, EC 3.6.1.-
   Phosphate + Dihydroneopterin ⇌ H2O + Dihydroneopterin phosphate  (cytosol_0)
   Genes: unknown gene

13. Dihydroneopterin triphosphate pyrophosphatase, EC 3.6.1.-, 3.6.1.67
   H2O + 7,8-Dihydroneopterin 3'-triphosphate → PPi + 2 H+ + Dihydroneopterin phosphate  (cytosol_0)
   Genes: Vocar20007900m

14. aminodeoxychorismate lyase, EC 4.1.3.38
   ADC → Pyruvate + H+ + ABEE  (cytosol_0)
   Genes: unknown gene

Genes: Vocar20007834m, Vocar20011778m, Vocar20006079m, Vocar20007900m, Vocar20007966m